Transport, Extracellular in Homo sapiens (part 3 of 3)
Subsystem of mcadre_results (LewisLabUCSD/iCHO3K), a genome-scale metabolic model of Homo sapiens. It holds 511 reactions and 194 genes.

- heparan sulfate proteoglycan [Golgi apparatus] => heparan sulfate proteoglycan [extracellular space]. heparan sulfate transport, golgi to extracellular, no gene assigned.
- hydroxylated taxol [extracellular space] <=> hydroxylated taxol [cytosol]. xenobiotic transport, no gene assigned.
- Hypoxanthine [extracellular space] <=> Hypoxanthine [cytosol]. Hypoxanthine transport, encoded by SLC29A2.
- L-Isoleucine [extracellular space] + Sodium [extracellular space] => L-Isoleucine [cytosol] + Sodium [cytosol]. L-isoleucine transport in via sodium symport, encoded by SLC6A14.
- L-Isoleucine [extracellular space] <=> L-Isoleucine [cytosol]. L-isoleucine transport via diffusion (extracellular to cytosol), encoded by (SLC43A1) or (SLC43A2).
- H+ [extracellular space] + myo-Inositol [extracellular space] <=> H+ [cytosol] + myo-Inositol [cytosol]. inositol transport in via proton symport, encoded by SLC2A13.
- myo-Inositol [extracellular space] + Sodium [extracellular space] <=> myo-Inositol [cytosol] + Sodium [cytosol]. inositol transport via sodium symport, encoded by SLC5A3.
- myo-Inositol [extracellular space] + 2 Sodium [extracellular space] <=> myo-Inositol [cytosol] + 2 Sodium [cytosol]. inositol transport via sodium symport, encoded by SLC5A11.
- Inosine [extracellular space] <=> Inosine [cytosol]. Inosine transport (diffusion), encoded by (SLC29A2) or (SLC29A1).
- Inosine [extracellular space] + Sodium [extracellular space] => Inosine [cytosol] + Sodium [cytosol]. inosine transport in via sodium symport, encoded by (SLC28A2) or (SLC28A3).
- Inosine [extracellular space] + 2 Sodium [extracellular space] => Inosine [cytosol] + 2 Sodium [cytosol]. inosine transport in via sodium (1:2) symport, encoded by SLC28A3.
- keratan sulfate II (core 2-linked) [Golgi apparatus] => keratan sulfate II (core 2-linked) [extracellular space]. keratan sulfate II (core2) transport, golgi to extracellular, no gene assigned.
- keratan sulfate II (core 4-linked) [Golgi apparatus] => keratan sulfate II (core 4-linked) [extracellular space]. keratan sulfate II (core4) transport, golgi to extracellular, no gene assigned.
- keratan sulfate I [Golgi apparatus] => keratan sulfate I [extracellular space]. keratan sulfate I transport, golgi to extracellular, no gene assigned.
- Lactose [Golgi apparatus] => Lactose [extracellular space]. lactose transport from Golgi to extracellular (via vesicle), no gene assigned.
- Limonene [extracellular space] <=> Limonene [cytosol]. xenobiotic transport, no gene assigned.
- ATP [cytosol] + H2O [cytosol] + Lipoate [extracellular space] + 2 Sodium [extracellular space] => ADP [cytosol] + H+ [cytosol] + Lipoate [cytosol] + 2 Sodium [cytosol] + Phosphate [cytosol]. Lipoate transport via sodium symport, encoded by SLC5A6.
- linoelaidic acid (all trans C18:2) [extracellular space] <=> linoelaidic acid (all trans C18:2) [cytosol]. fatty acid transport via diffusion, no gene assigned.
- linoleic acid (all cis C18:2) n-6 [extracellular space] <=> linoleic acid (all cis C18:2) n-6 [cytosol]. Linoleic acid (n-C18:2) transport in via diffusion, no gene assigned.
- alpha-Linolenic acid, C18:3, n-3 [extracellular space] <=> alpha-Linolenic acid, C18:3, n-3 [cytosol]. fatty acid transport via diffusion, no gene assigned.
- gamma-linolenic acid [extracellular space] <=> gamma-linolenic acid [cytosol]. fatty acid transport via diffusion, no gene assigned.
- H+ [extracellular space] + L-Lactate [extracellular space] <=> H+ [cytosol] + L-Lactate [cytosol]. L-lactate reversible transport via proton symport, encoded by (SLC16A7) or (SLC16A8) or (SLC16A1) or (SLC16A3).
- L-Lactate [extracellular space] + Sodium [extracellular space] <=> L-Lactate [cytosol] + Sodium [cytosol]. L-lactate reversible transport via sodium symport, no gene assigned.
- Maltose [extracellular space] <=> Maltose [cytosol]. maltose transport (uniport), encoded by SLC2A3.
- D-Mannose [extracellular space] <=> D-Mannose [cytosol]. mannose transport (uniport), encoded by (SLC2A1) or (SLC2A3) or (SLC2A2).
- D-Mannose [extracellular space] + Sodium [extracellular space] <=> D-Mannose [cytosol] + Sodium [cytosol]. D-mannose transport via sodium cotransport, encoded by SLC5A9.
- Methanol [extracellular space] <=> Methanol [cytosol]. Methanol diffusion, no gene assigned.
- 2 ATP [cytosol] + 2 H2O [cytosol] + 3 Metanephrine [cytosol] => 2 ADP [cytosol] + 2 H+ [cytosol] + 3 Metanephrine [extracellular space] + 2 Phosphate [cytosol]. metanephrine secretion via secretory vesicle (ATP driven), no gene assigned.
- 3-mercaptolactate-cysteine disulfide [cytosol] => 3-mercaptolactate-cysteine disulfide [extracellular space]. 3-mercaptolactate-cysteine disulfide transport, extracellular, no gene assigned.
- L-Methionine [extracellular space] + Sodium [extracellular space] => L-Methionine [cytosol] + Sodium [cytosol]. L-methionine transport in via sodium symport, encoded by (SLC38A1) or (SLC6A14) or (SLC38A2) or (SLC22A5).
- L-Methionine [extracellular space] <=> L-Methionine [cytosol]. L-methionine transport via diffusion (extracellular to cytosol), encoded by (SLC43A1) or (SLC43A2).
- Methylglyoxal [cytosol] => Methylglyoxal [extracellular space]. Methylglyoxal transport (cytosol to extracellular), no gene assigned.
- N-Acetyl-beta-D-glucosaminyl-1,2-alpha-D-mannosyl-1,3-(N-acetyl-beta-D-glucosaminyl-1,2-alpha-D-mannosyl-1,6)-(N-acetyl-beta-D-glucosaminyl-1,4)-beta-D-mannosyl-1,4-N-acetyl-beta-D-glucosaminyl-R [Golgi apparatus] => N-Acetyl-beta-D-glucosaminyl-1,2-alpha-D-mannosyl-1,3-(N-acetyl-beta-D-glucosaminyl-1,2-alpha-D-mannosyl-1,6)-(N-acetyl-beta-D-glucosaminyl-1,4)-beta-D-mannosyl-1,4-N-acetyl-beta-D-glucosaminyl-R [extracellular space]. n2m2nmasn transport, Golgi to extracellular, no gene assigned.
- Nicotinate [extracellular space] => Nicotinate [cytosol]. Nicotinic acid uptake, no gene assigned.
- Sodium [extracellular space] <=> Sodium [cytosol]. sodium transport (uniport), encoded by (SLC5A3) or (SLC5A1) or (SLC5A5).
- H+ [extracellular space] + Sodium [cytosol] <=> H+ [cytosol] + Sodium [extracellular space]. sodium proton antiporter (H:NA is 1:1), encoded by (SLC9A4) or (SLC9A1) or (SLC9A3) or (SLC9A2) or (SLC9A5).
- Sodium [cytosol] + Ammonium [extracellular space] <=> Sodium [extracellular space] + Ammonium [cytosol]. sodium/ammonium proton antiporter, encoded by (SLC9A1) or (SLC9A3) or (SLC9A2).
- Nicotinamide [extracellular space] => Nicotinamide [cytosol]. Nicotinamide acid uptake, no gene assigned.
- H+ [extracellular space] + Ammonium [cytosol] <=> H+ [cytosol] + Ammonium [extracellular space]. ammonia transport via proton antiport, encoded by (RHBG) or (RHAG).
- Nifedipine c [extracellular space] <=> Nifedipine c [cytosol]. xenobiotic transport, no gene assigned.
- Nitric oxide [extracellular space] <=> Nitric oxide [cytosol]. NO transport (diffusion), no gene assigned.
- Naphthalene [extracellular space] <=> Naphthalene [cytosol]. xenobiotic transport, no gene assigned.
- Sulfate derivative of norepinephrine [cytosol] => Sulfate derivative of norepinephrine [extracellular space]. norepinephrine sulfate transport (diffusion), no gene assigned.
- Superoxide anion [cytosol] <=> Superoxide anion [extracellular space]. superoxide anion transport via diffusion (extracellular), no gene assigned.
- O2 [extracellular space] <=> O2 [cytosol]. o2 transport (diffusion), no gene assigned.
- 9-O-Acetylated GD3 (homo sapiens) [cytosol] <=> 9-O-Acetylated GD3 (homo sapiens) [extracellular space]. oagd3 hs transport, no gene assigned.
- 9-O-Acetylated GT3 (homo sapiens) [cytosol] <=> 9-O-Acetylated GT3 (homo sapiens) [extracellular space]. oagt3 hs transport, no gene assigned.
- octanoate (n-C8:0) [extracellular space] <=> octanoate (n-C8:0) [cytosol]. Octanoate transport via diffusion, no gene assigned.
- Omeprazole c [extracellular space] <=> Omeprazole c [cytosol]. xenobiotic transport, no gene assigned.
- naphthalene epoxide [extracellular space] <=> naphthalene epoxide [cytosol]. xenobiotic transport, no gene assigned.
- Ornithine [extracellular space] => Ornithine [cytosol]. ornithine transport via diffusion (extracellular to cytosol), encoded by (SLC7A2) or (SLC7A1) or (SLC7A3).
- ATP [cytosol] + H2O [cytosol] + Phosphatidylcholine (homo sapiens) [cytosol] <=> ADP [cytosol] + H+ [cytosol] + Phosphatidylcholine (homo sapiens) [extracellular space] + Phosphate [cytosol]. phosphatidylcholine transporter, encoded by (ABCB4) or (ABCB4) or (ABCB4).
- ATP [cytosol] + H2O [cytosol] + phosphatidylethanolamine (homo sapiens) [extracellular space] => ADP [cytosol] + H+ [cytosol] + phosphatidylethanolamine (homo sapiens) [cytosol] + Phosphate [cytosol]. phosphatidylethanolamine flippase, encoded by (ATP8A1) or (ATP10A).
- Perillyl alcohol [extracellular space] <=> Perillyl alcohol [cytosol]. xenobiotic transport, no gene assigned.
- alpha-N-Phenylacetyl-L-glutamine [cytosol] <=> alpha-N-Phenylacetyl-L-glutamine [extracellular space]. PHEACGLN extracellular transport via diffusion, no gene assigned.
- Protoheme [extracellular space] => Protoheme [cytosol]. heme transport, encoded by SLC46A1.
- Sodium [extracellular space] + L-Phenylalanine [extracellular space] => Sodium [cytosol] + L-Phenylalanine [cytosol]. L-phenylalanine transport in via sodium symport, encoded by (SLC38A2) or (SLC7A3) or (SLC6A14) or (SLC7A2) or (SLC38A1) or (SLC7A1) or (SLC38A4).
- L-Phenylalanine [extracellular space] <=> L-Phenylalanine [cytosol]. L-phenylalanine transport via diffusion (extracellular to cytosol), encoded by (SLC16A10) or (SLC43A2).
- ATP [cytosol] + H2O [cytosol] + Phylloquinone [extracellular space] => ADP [cytosol] + H+ [cytosol] + Phylloquinone [cytosol] + Phosphate [cytosol]. Phylloquinone transport, no gene assigned.
- phytanic acid [extracellular space] <=> phytanic acid [cytosol]. fatty acid transport via diffusion, no gene assigned.
- 3 Sodium [extracellular space] + Phosphate [extracellular space] <=> 3 Sodium [cytosol] + Phosphate [cytosol]. phosphate transport in/out via three Na+ symporter, encoded by (SLC34A1) or (SLC34A2).
- 3 Sodium [extracellular space] + Phosphate [extracellular space] => 3 Sodium [cytosol] + Phosphate [cytosol]. phosphate transport in/out via three Na+ symporter (irreversible), encoded by (SLC17A4) or (SLC17A3) or (SLC17A2) or (SLC17A1).
- 1.5 Sodium [extracellular space] + Phosphate [extracellular space] <=> 1.5 Sodium [cytosol] + Phosphate [cytosol]. phosphate transport in/out via Na+ symporter, encoded by (SLC20A1) or (SLC20A2).
- 2 Sodium [extracellular space] + Phosphate [extracellular space] <=> 2 Sodium [cytosol] + Phosphate [cytosol]. phosphate transport in/out via two Na+ symporter, encoded by SLC34A3.
- ATP [cytosol] + H2O [cytosol] + 2 Sodium [extracellular space] + (R)-Pantothenate [extracellular space] => ADP [cytosol] + H+ [cytosol] + 2 Sodium [cytosol] + Phosphate [cytosol] + (R)-Pantothenate [cytosol]. Pantothenate sodium symporter  II, encoded by SLC5A6.
- Propionate (n-C3:0) [extracellular space] => Propionate (n-C3:0) [cytosol]. Propionate transport, diffusion, no gene assigned.
- H+ [extracellular space] + D-Proline [extracellular space] <=> H+ [cytosol] + D-Proline [cytosol]. D-proline reversible transport via proton symport, encoded by SLC36A1.
- Prostaglandin F2alpha [extracellular space] <=> Prostaglandin F2alpha [cytosol]. prostaglandin uniport, encoded by (SLC22A2) or (SLC22A2) or (SLC22A1).
- H+ [extracellular space] + L-Proline [extracellular space] <=> H+ [cytosol] + L-Proline [cytosol]. L-proline reversible transport via proton symport, encoded by SLC36A1.
- 2 Sodium [extracellular space] + L-Proline [extracellular space] <=> 2 Sodium [cytosol] + L-Proline [cytosol]. Proline transport (sodium symport) (2:1), encoded by SLC6A7.
- Sodium [extracellular space] + L-Proline [extracellular space] => Sodium [cytosol] + L-Proline [cytosol]. Na+/Proline-L symporter, encoded by (SLC38A4) or (SLC38A1) or (SLC38A2).
- ATP [cytosol] + H2O [cytosol] + phosphatidylserine (homo sapiens) [extracellular space] => ADP [cytosol] + H+ [cytosol] + Phosphate [cytosol] + phosphatidylserine (homo sapiens) [cytosol]. phosphatidylserine flippase, encoded by (ATP8A1) or (ATP10A).
- pentadecanoate [extracellular space] <=> pentadecanoate [cytosol]. fatty acid transport via diffusion, no gene assigned.
- Pyridoxamine [extracellular space] <=> Pyridoxamine [cytosol]. pyridoxamine transport via diffusion, no gene assigned.
- Pyridoxine [extracellular space] <=> Pyridoxine [cytosol]. pyridoxine transport via diffusion, no gene assigned.
- Pyridoxal [extracellular space] <=> Pyridoxal [cytosol]. pyridoxal transport via diffusion, no gene assigned.
- H+ [extracellular space] + Pyruvate [extracellular space] <=> H+ [cytosol] + Pyruvate [cytosol]. pyruvate reversible transport via proton symport, encoded by (SLC16A3) or (SLC16A7) or (SLC16A1).
- Ribitol [cytosol] => Ribitol [extracellular space]. ribitol transport via passive diffusion, no gene assigned.
- fatty acid retinol [cytosol] => fatty acid retinol [extracellular space]. fatty acid retinol efflux, no gene assigned.
- fatty acid 9-cis-retinol [cytosol] => fatty acid 9-cis-retinol [extracellular space]. fatty acid retinol efflux (9-cis), no gene assigned.
- fatty acid 11-cis-retinol [cytosol] => fatty acid 11-cis-retinol [extracellular space]. fatty acid retinol efflux (11-cis), no gene assigned.
- retinoyl glucuronide [cytosol] => retinoyl glucuronide [extracellular space]. retinoyl glucuronide efflux, no gene assigned.
- Retinoate [cytosol] <=> Retinoate [extracellular space]. retinoic acid transport, no gene assigned.
- Retinol [extracellular space] => Retinol [cytosol]. Retinol transport via faciliated diffusion, no gene assigned.
- ATP [cytosol] + H2O [cytosol] + Riboflavin [extracellular space] => ADP [cytosol] + H+ [cytosol] + Phosphate [cytosol] + Riboflavin [cytosol]. riboflavin transport (ATP dependent), no gene assigned.
- D-Ribose [extracellular space] <=> D-Ribose [cytosol]. ribose transport via diffusion, no gene assigned.
- H+ [extracellular space] + D-Ribose [extracellular space] => H+ [cytosol] + D-Ribose [cytosol]. ribose transport in via proton symporter, no gene assigned.
- PA6 [Golgi apparatus] => PA6 [extracellular space]. s2l2fn2m2masn transport, Golgi to extracellular, no gene assigned.
- Sarcosine [extracellular space] => Sarcosine [cytosol]. Sarcosine transport (extracellular to cytosol), no gene assigned.
- 3 Sodium [extracellular space] + Selenate [extracellular space] <=> 3 Sodium [cytosol] + Selenate [cytosol]. selenate transport via sodium symport, encoded by SLC13A1.
- sphingosylphosphorylcholine (homo sapiens) [cytosol] <=> sphingosylphosphorylcholine (homo sapiens) [extracellular space]. sphingosylphosphorylcholine transport (diffusion), no gene assigned.
- Sphinganine 1-phosphate [cytosol] <=> Sphinganine 1-phosphate [extracellular space]. sph1p transport, no gene assigned.
- Sphingosine 1-phosphate [cytosol] <=> Sphingosine 1-phosphate [extracellular space]. sphingosine-1-phosphate transport, no gene assigned.
- stearidonic acid C18:4, n-3 [extracellular space] <=> stearidonic acid C18:4, n-3 [cytosol]. fatty acid transport via diffusion, no gene assigned.
- 2 Sodium [extracellular space] + Succinate [extracellular space] <=> 2 Sodium [cytosol] + Succinate [cytosol]. succinate transport via sodium symport, encoded by SLC13A2.
- 3 Sodium [extracellular space] + Succinate [extracellular space] <=> 3 Sodium [cytosol] + Succinate [cytosol]. succinate transport via sodium symport, encoded by (SLC13A3) or (SLC13A3).
- D-Tagatose [extracellular space] => D-Tagatose [cytosol]. D-tagatose uptake via diffusion, no gene assigned.
- 2 Sodium [extracellular space] + Taurine [extracellular space] <=> 2 Sodium [cytosol] + Taurine [cytosol]. taurine transport (sodium symport) (2:1), encoded by SLC6A6.
- paclitaxel [extracellular space] <=> paclitaxel [cytosol]. xenobiotic transport, no gene assigned.
- Thiocyanate [cytosol] => Thiocyanate [extracellular space]. Thiocyanate transport via diffusion (cytosol to extracellular), no gene assigned.
- taurochenodeoxycholate [extracellular space] <=> taurochenodeoxycholate [cytosol]. bile acid intracellular transport, no gene assigned.
- tetracosahexaenoic acid, n-3 [extracellular space] <=> tetracosahexaenoic acid, n-3 [cytosol]. fatty acid transport via diffusion, no gene assigned.
- tetracosapentaenoic acid, n-3 [extracellular space] <=> tetracosapentaenoic acid, n-3 [cytosol]. fatty acid transport via diffusion, no gene assigned.
- tetracosapentaenoic acid, n-6 [extracellular space] <=> tetracosapentaenoic acid, n-6 [cytosol]. fatty acid transport via diffusion, no gene assigned.
- tetracosatetraenoic acid n-6 [extracellular space] <=> tetracosatetraenoic acid n-6 [cytosol]. fatty acid transport via diffusion, no gene assigned.
- Sodium [extracellular space] + Thymidine [extracellular space] => Sodium [cytosol] + Thymidine [cytosol]. thymidine transport in via sodium symport, encoded by (SLC28A1) or (SLC28A1) or (SLC28A3).
- 2 Sodium [extracellular space] + Thymidine [extracellular space] => 2 Sodium [cytosol] + Thymidine [cytosol]. thymidine transport (1:2 Na/Thymd cotransport), encoded by SLC28A3.
- H+ [cytosol] + Thiamin [extracellular space] <=> H+ [extracellular space] + Thiamin [cytosol]. Thiamine transport in via proton  antiport, encoded by (SLC19A3) or (SLC19A2).
- Thymidine [extracellular space] => Thymidine [cytosol]. thymd transport, encoded by (SLC29A2) or (SLC29A1).
- Thymine [extracellular space] <=> Thymine [cytosol]. thymine reversible transport via facilated diffusion, encoded by SLC29A2.
- timnodonic acid C20:5, n-3 [extracellular space] <=> timnodonic acid C20:5, n-3 [cytosol]. fatty acid transport via diffusion, no gene assigned.
- Tolbutamide c [extracellular space] <=> Tolbutamide c [cytosol]. xenobiotic transport, no gene assigned.
- Triiodothyronine sulfate [cytosol] => Triiodothyronine sulfate [extracellular space]. Triiodothyronine sulfate transport (diffusion), no gene assigned.
- L-Tryptophan [extracellular space] <=> L-Tryptophan [cytosol]. L-tryptophan transport, encoded by SLC16A10.
- Sodium [extracellular space] + L-Tryptophan [extracellular space] => Sodium [cytosol] + L-Tryptophan [cytosol]. L-tryptophan transport in via sodium symport, encoded by SLC6A14.
- ATP [cytosol] + H2O [cytosol] + testosterone glucuronide [cytosol] => ADP [cytosol] + H+ [cytosol] + Phosphate [cytosol] + testosterone glucuronide [extracellular space]. glucuronidated compound transport, encoded by ABCC1.
- testosterone sulfate [cytosol] <=> testosterone sulfate [extracellular space]. sulfonated testosterone transport, no gene assigned.
- 3 Sodium [extracellular space] + Thiosulfate [extracellular space] <=> 3 Sodium [cytosol] + Thiosulfate [cytosol]. thiosulfate transport via sodium symport, encoded by SLC13A1.
- tetradecanoate (n-C14:0) [extracellular space] => tetradecanoate (n-C14:0) [cytosol]. Tetradecanoate (n-C14:0) transport in via uniport, no gene assigned.
- Thromboxane A2 [extracellular space] <=> Thromboxane A2 [cytosol]. thromboxane A2 transport, no gene assigned.
- Tyramine O-sulfate [cytosol] => Tyramine O-sulfate [extracellular space]. Tyramine O-sulfate transport (diffusion), no gene assigned.
- L-Tyrosine [extracellular space] <=> L-Tyrosine [cytosol]. L-tyrosine transport, encoded by SLC16A10.
- Sodium [extracellular space] + L-Tyrosine [extracellular space] => Sodium [cytosol] + L-Tyrosine [cytosol]. L-tyrosine transport in via sodium symport, encoded by SLC6A14.
- Urate [cytosol] => Urate [extracellular space]. urate export from cytosol, no gene assigned.
- Uracil [extracellular space] <=> Uracil [cytosol]. uracil transport via facilated diffusion, encoded by SLC29A2.
- Urea [extracellular space] <=> Urea [cytosol]. Urea transport via facilitate diffusion, encoded by (SLC5A1) or (SLC14A1) or (SLC5A5) or (SLC14A2).
- H2O [extracellular space] + Urea [extracellular space] <=> H2O [cytosol] + Urea [cytosol]. urea, water cotransport, encoded by SLC5A1.
- Uridine [extracellular space] <=> Uridine [cytosol]. uridine facilated transport in cytosol, encoded by (SLC29A2) or (SLC29A1).
- Sodium [extracellular space] + Uridine [extracellular space] => Sodium [cytosol] + Uridine [cytosol]. uridine transport in via sodium symport, encoded by (SLC28A1) or (SLC28A1) or (SLC28A3) or (SLC28A2).
- 2 Sodium [extracellular space] + Uridine [extracellular space] => 2 Sodium [cytosol] + Uridine [cytosol]. uridine transport in via sodium symport (1:2), encoded by SLC28A3.
- vaccenic acid [extracellular space] <=> vaccenic acid [cytosol]. fatty acid transport via diffusion, no gene assigned.
- Sodium [extracellular space] + L-Valine [extracellular space] => Sodium [cytosol] + L-Valine [cytosol]. L-valine transport in via sodium symport, encoded by SLC6A14.
- L-Valine [extracellular space] <=> L-Valine [cytosol]. L-valine transport via diffusion (extracellular to cytosol), encoded by (SLC43A1) or (SLC43A2).
- Vitamin D2 [cytosol] => Vitamin D2 [extracellular space]. Vitamin D2 release, no gene assigned.
- omega hydroxy dodecanoate (n-C12:0) [extracellular space] <=> omega hydroxy dodecanoate (n-C12:0) [cytosol]. xenobiotic transport, no gene assigned.
- omega hydroxy hexadecanoate (n-C16:0) [extracellular space] <=> omega hydroxy hexadecanoate (n-C16:0) [cytosol]. xenobiotic transport, no gene assigned.
- w hydroxy testosterone [cytosol] <=> w hydroxy testosterone [extracellular space]. omega hydroxy testosterone transport, no gene assigned.
- omega hydroxy tetradecanoate (n-C14:0) [extracellular space] <=> omega hydroxy tetradecanoate (n-C14:0) [cytosol]. xenobiotic transport, no gene assigned.
- cholesterol ester (from FULLR2) [extracellular space] <=> cholesterol ester (from FULLR2) [cytosol]. cholesterol ester transporter, no gene assigned.
- cholesterol ester [extracellular space] <=> cholesterol ester [cytosol]. cholesterol ester transporter, no gene assigned.
- 7-alpha,24(S)-Dihydroxycholesterol [cytosol] <=> 7-alpha,24(S)-Dihydroxycholesterol [extracellular space]. 24 trihydroxy cholesterol transport, no gene assigned.
- 7-alpha,25-Dihydroxycholesterol [cytosol] <=> 7-alpha,25-Dihydroxycholesterol [extracellular space]. 25 trihydroxy cholesterol transport, no gene assigned.
- 7-alpha,27-Dihydroxycholesterol [cytosol] <=> 7-alpha,27-Dihydroxycholesterol [extracellular space]. 27 trihydroxy cholesterol transport, no gene assigned.
- Xylitol [extracellular space] <=> Xylitol [cytosol]. Xylitol transport via passive diffusion, no gene assigned.
- D-Xylose [extracellular space] <=> D-Xylose [cytosol]. D-xylose reversible transport, encoded by SLC2A3.
- gamma-Tocopherol [extracellular space] => gamma-Tocopherol [cytosol]. gamma-Tocopherol (Vit. E) transport, no gene assigned.
- 25-Hydroxyvitamin D2 [cytosol] => 25-Hydroxyvitamin D2 [extracellular space]. 25-hydroxyvitamin D2 transport from cytoplasm, no gene assigned.
- 25-Hydroxyvitamin D2 [extracellular space] => 25-Hydroxyvitamin D2 [cytosol]. 25-hydroxyvitamin D2 transport in cytoplasm, no gene assigned.
- 25-Hydroxyvitamin D3 [cytosol] => 25-Hydroxyvitamin D3 [extracellular space]. 25-hydroxyvitamin D3 transport from cytoplasm, no gene assigned.
- 25-Hydroxyvitamin D3 [extracellular space] => 25-Hydroxyvitamin D3 [cytosol]. 25-hydroxyvitamin D3 transport in cytoplasm, no gene assigned.
- 4-Aminobutanoate [extracellular space] + H+ [extracellular space] <=> 4-Aminobutanoate [cytosol] + H+ [cytosol]. 4-aminobutyrate reversible transport in via proton symport, encoded by SLC36A1.
- 4-Aminobutanoate [extracellular space] + 2 Sodium [extracellular space] <=> 4-Aminobutanoate [cytosol] + 2 Sodium [cytosol]. 4-aminobutyrate reversible transport in via sodium symport (1:2), encoded by (SLC6A1) or (SLC6A11) or (SLC6A13) or (SLC6A12).
- 3 4-Aminobutanoate [cytosol] + ATP [cytosol] + H2O [cytosol] => 3 4-Aminobutanoate [extracellular space] + ADP [cytosol] + H+ [cytosol] + Phosphate [cytosol]. GABA secretion via secretory vesicle (ATP driven), encoded by SLC32A1.
- adrenic acid [extracellular space] <=> adrenic acid [cytosol]. fatty acid transport via diffusion, no gene assigned.
- adrenic acid [cytosol] + Sodium [cytosol] <=> adrenic acid [extracellular space] + Sodium [extracellular space]. fatty acid electroneutral transport, encoded by (SLC27A5) or (SLC27A2).
- arachidonic acid [extracellular space] <=> arachidonic acid [cytosol]. fatty acid transport via diffusion, no gene assigned.
- arachidonic acid [cytosol] + Sodium [cytosol] <=> arachidonic acid [extracellular space] + Sodium [extracellular space]. fatty acid electroneutral transport, encoded by SLC27A5.
- Arachidic acid [extracellular space] <=> Arachidic acid [cytosol]. fatty acid transport via diffusion, no gene assigned.
- Arachidic acid [cytosol] + Sodium [cytosol] <=> Arachidic acid [extracellular space] + Sodium [extracellular space]. fatty acid electroneutral transport, encoded by SLC27A5.
- L-Carnitine [extracellular space] <=> L-Carnitine [cytosol]. L-carnitine reversible transport, encoded by SLC22A5.
- L-Carnitine [cytosol] + H+ [extracellular space] => L-Carnitine [extracellular space] + H+ [cytosol]. L-carnitine outward transport (H+ antiport), encoded by SLC22A4.
- L-Carnitine [extracellular space] => L-Carnitine [cytosol]. L-carnitine inward uniport, encoded by SLC22A4.
- L-Carnitine [extracellular space] + Sodium [extracellular space] => L-Carnitine [cytosol] + Sodium [cytosol]. L-carnitine inward transport by Na+ symport, encoded by SLC22A5.
- cervonic acid, C22:6 n-3 [extracellular space] <=> cervonic acid, C22:6 n-3 [cytosol]. fatty acid transport via diffusion, no gene assigned.
- cervonic acid, C22:6 n-3 [cytosol] + Sodium [cytosol] <=> cervonic acid, C22:6 n-3 [extracellular space] + Sodium [extracellular space]. fatty acid electroneutral transport, encoded by (SLC27A5) or (SLC27A2).
- 2 ATP [cytosol] + 3 Dopamine [cytosol] + 2 H2O [cytosol] => 2 ADP [cytosol] + 3 Dopamine [extracellular space] + 2 H+ [cytosol] + 2 Phosphate [cytosol]. Dopamine secretion via secretory vesicle (ATP driven), encoded by (SLC18A1) or (SLC18A2).
- Dopamine [extracellular space] + 2 Sodium [extracellular space] <=> Dopamine [cytosol] + 2 Sodium [cytosol]. Dopamine reversible transport in via sodium symport (1:2), encoded by (SLC6A2) or (SLC6A3).
- Dopamine [extracellular space] <=> Dopamine [cytosol]. Dopamine uniport, encoded by (SLC22A3) or (SLC22A2) or (SLC22A2).
- Hexadecanoate (n-C16:0) [cytosol] + Sodium [cytosol] <=> Hexadecanoate (n-C16:0) [extracellular space] + Sodium [extracellular space]. fatty acid electroneutral transport, encoded by (SLC27A1) or (SLC27A4) or (SLC27A1) or (SLC27A3).
- Hexadecanoate (n-C16:0) [extracellular space] <=> Hexadecanoate (n-C16:0) [cytosol]. fatty acid transport via diffusion, no gene assigned.
- Sodium [cytosol] + octadecenoate (n-C18:1) [cytosol] <=> Sodium [extracellular space] + octadecenoate (n-C18:1) [extracellular space]. fatty acid electroneutral transport, encoded by (SLC27A1) or (SLC27A1).
- octadecenoate (n-C18:1) [extracellular space] <=> octadecenoate (n-C18:1) [cytosol]. fatty acid transport via diffusion, no gene assigned.
- Sodium [cytosol] + octadecanoate (n-C18:0) [cytosol] <=> Sodium [extracellular space] + octadecanoate (n-C18:0) [extracellular space]. fatty acid electroneutral transport, encoded by (SLC27A1) or (SLC27A1).
- octadecanoate (n-C18:0) [extracellular space] <=> octadecanoate (n-C18:0) [cytosol]. fatty acid transport via diffusion, no gene assigned.
- lignoceric acid [cytosol] + Sodium [cytosol] <=> lignoceric acid [extracellular space] + Sodium [extracellular space]. fatty acid electroneutral transport, encoded by (SLC27A5) or (SLC27A2).
- lignoceric acid [extracellular space] <=> lignoceric acid [cytosol]. fatty acid transport via diffusion, no gene assigned.
- Sodium [cytosol] + nervonic acid [cytosol] <=> Sodium [extracellular space] + nervonic acid [extracellular space]. fatty acid electroneutral transport, encoded by (SLC27A5) or (SLC27A2).
- nervonic acid [extracellular space] <=> nervonic acid [cytosol]. fatty acid transport via diffusion, no gene assigned.
- 2 ATP [cytosol] + 2 H2O [cytosol] + 3 Histamine [cytosol] => 2 ADP [cytosol] + 2 H+ [cytosol] + 3 Histamine [extracellular space] + 2 Phosphate [cytosol]. Histamine secretion via secretory vesicle (ATP driven), encoded by (SLC18A1) or (SLC18A2).
- Histamine [extracellular space] <=> Histamine [cytosol]. Histamine uniport, encoded by (SLC22A3) or (SLC22A2) or (SLC22A2).
- L-Leucine [extracellular space] + Sodium [extracellular space] => L-Leucine [cytosol] + Sodium [cytosol]. L-leucine transport in via sodium symport, encoded by (SLC38A1) or (SLC7A3) or (SLC3A2) or (SLC7A2) or (SLC7A1) or (SLC6A14) or (SLC38A4).
- L-Leucine [extracellular space] <=> L-Leucine [cytosol]. L-leucine transport via diffusion (extracellular to cytosol), encoded by (SLC43A1) or (SLC43A2).
- L-Leucine [cytosol] + L-Methionine [extracellular space] => L-Leucine [extracellular space] + L-Methionine [cytosol]. Methionine/Leucine exchange (Met in), encoded by SLC3A2 and SLC7A5.
- 2 ATP [cytosol] + 2 H2O [cytosol] + 3 Norepinephrine [cytosol] => 2 ADP [cytosol] + 2 H+ [cytosol] + 3 Norepinephrine [extracellular space] + 2 Phosphate [cytosol]. Noradrenaline secretion via secretory vesicle (ATP driven), encoded by (SLC18A1) or (SLC18A2).
- 2 Sodium [extracellular space] + Norepinephrine [extracellular space] <=> 2 Sodium [cytosol] + Norepinephrine [cytosol]. Norepinephrine reversible transport in via sodium symport (1:2), encoded by (SLC6A2) or (SLC6A3).
- Norepinephrine [extracellular space] <=> Norepinephrine [cytosol]. Norepinephrine uniport, encoded by (SLC22A3) or (SLC22A2) or (SLC22A2).
- Vitamin D3 [cytosol] => Vitamin D3 [extracellular space]. Vitamin D3 release, no gene assigned.
- Vitamin D3 [extracellular space] => Vitamin D3 [cytosol]. Vitamin D3 uptake, no gene assigned.